Cardiolipin Biosynthesis CL(18:1(9Z)/18:2(9Z,12Z)/22:5(7Z,10Z,13Z,16Z,19Z)/22:5(7Z,10Z,13Z,16Z,19Z)) (SMP0079323, PW080339)

Organism: Bos taurus
Category: Metabolic

Description:
Cardiolipin (CL) is an important component of the inner mitochondrial membrane where it constitutes about 20% of the total lipid composition. It is essential for the optimal function of numerous enzymes that are involved in mitochondrial energy metabolism. (Wikipedia) Cardiolipin biosynthesis occurs mainly in the mitochondria, but there also exists an alternative synthesis route for CDP-diacylglycerol that takes place in the endoplasmic reticulum. This second route may supplement this pathway. All membrane-localized enzymes are coloured dark green in the image. First, dihydroxyacetone phosphate (or glycerone phosphate) from glycolysis is used by the cytosolic enzyme glycerol-3-phosphate dehydrogenase [NAD(+)] to synthesize sn-glycerol 3-phosphate. Second, the mitochondrial outer membrane enzyme glycerol-3-phosphate acyltransferase esterifies an acyl-group to the sn-1 position of sn-glycerol 3-phosphate to form 1-acyl-sn-glycerol 3-phosphate (lysophosphatidic acid or LPA). Third, the enzyme 1-acyl-sn-glycerol-3-phosphate acyltransferase converts LPA into phosphatidic acid (PA or 1,2-diacyl-sn-glycerol 3-phosphate) by esterifying an acyl-group to the sn-2 position of the glycerol backbone. PA is then transferred to the inner mitochondrial membrane to continue cardiolipin synthesis. Fourth, magnesium-dependent phosphatidate cytidylyltransferase catalyzes the conversion of PA into CDP-diacylglycerol. Fifth, CDP-diacylglycerol--glycerol-3-phosphate 3-phosphatidyltransferase synthesizes phosphatidylglycerophosphate (PGP). Sixth, phosphatidylglycerophosphatase and protein-tyrosine phosphatase dephosphorylates PGP to form phosphatidylglycerol (PG). Last, cardiolipin synthase catalyzes the synthesis of cardiolipin by transferring a phosphatidyl group from a second CDP-diacylglycerol to PG. It requires a divalent metal cation cofactor.

Reactions:
1. NADH + Dihydroxyacetone phosphate + Hydrogen Ion => NAD + Glycerol 3-phosphate; catalysed by Glycerol-3-phosphate dehydrogenase [NAD(+)], cytoplasmic (GPD1)
2. Oleoyl-CoA + Glycerol 3-phosphate => Coenzyme A + LPA(18:1(9Z)/0:0); catalysed by Dihydroxyacetone phosphate acyltransferase (GNPAT)
3. Linoleoyl-CoA + LPA(18:1(9Z)/0:0) => Coenzyme A + PA(18:1(9Z)/18:2(9Z,12Z)); catalysed by 1-acyl-sn-glycerol-3-phosphate acyltransferase delta (AGPAT4)
4. Transport: PA(18:1(9Z)/18:2(9Z,12Z)) [Mitochondrial Outer Membrane] => PA(18:1(9Z)/18:2(9Z,12Z)) [Mitochondrial Inner Membrane]
5. Cytidine triphosphate + PA(18:1(9Z)/18:2(9Z,12Z)) => CDP-DG(18:1(9Z)/18:2(9Z,12Z)) + Pyrophosphate; catalysed by Phosphatidate cytidylyltransferase 2 (CDS2); EC 2.7.7.41
6. CDP-DG(18:1(9Z)/18:2(9Z,12Z)) + Glycerol 3-phosphate => Cytidine monophosphate + PGP(18:1(9Z)/18:2(9Z,12Z)); catalysed by CDP-diacylglycerol--glycerol-3-phosphate 3-phosphatidyltransferase, mitochondrial (PGS1); EC 2.7.8.5
7. Water + PGP(18:1(9Z)/18:2(9Z,12Z)) => PG(18:1(9Z)/18:2(9Z,12Z)) + Phosphate; catalysed by Protein tyrosine phosphatase, mitochondrial 1 (PTPMT1)
8. PG(18:1(9Z)/18:2(9Z,12Z)) + CDP-DG(22:5(7Z,10Z,13Z,16Z,19Z)/22:5(7Z,10Z,13Z,16Z,19Z)) => Cytidine monophosphate + CL(18:1(9Z)/18:2(9Z,12Z)/22:5(7Z,10Z,13Z,16Z,19Z)/22:5(7Z,10Z,13Z,16Z,19Z)); catalysed by CRLS1 protein (CRLS1)

Linked pathways:
Glycolysis via Dihydroxyacetone phosphate

Proteins:
Glycerol-3-phosphate dehydrogenase [NAD(+)], cytoplasmic (GPD1, Q5EA88); Phosphatidate cytidylyltransferase 2 (CDS2, A0JNC1); Dihydroxyacetone phosphate acyltransferase (GNPAT, A4IF87); CDP-diacylglycerol--glycerol-3-phosphate 3-phosphatidyltransferase, mitochondrial (PGS1, Q2KJ28); CRLS1 protein (CRLS1, A5PJS7); Protein tyrosine phosphatase, mitochondrial 1 (PTPMT1, Q2NKZ7); 1-acyl-sn-glycerol-3-phosphate acyltransferase delta (AGPAT4, Q5E9R2)

Metabolites:
CDP-DG(18:1(9Z)/18:2(9Z,12Z)); CDP-DG(22:5(7Z,10Z,13Z,16Z,19Z)/22:5(7Z,10Z,13Z,16Z,19Z)); CL(18:1(9Z)/18:2(9Z,12Z)/22:5(7Z,10Z,13Z,16Z,19Z)/22:5(7Z,10Z,13Z,16Z,19Z)); Coenzyme A; Cytidine monophosphate; Cytidine triphosphate; Dihydroxyacetone phosphate; Glycerol 3-phosphate; Hydrogen Ion; LPA(18:1(9Z)/0:0); Linoleoyl-CoA; NAD; NADH; Oleoyl-CoA; PA(18:1(9Z)/18:2(9Z,12Z)); PG(18:1(9Z)/18:2(9Z,12Z)); PGP(18:1(9Z)/18:2(9Z,12Z)); Phosphate; Pyrophosphate; Water